Dicarboxylic acid biosynthesis (C16DCA) in Yarrowia lipolytica
Subsystem of Genome-scale model of Yarrowia lipolytica W29 (yhong075-sketch/iyali26_gem), a genome-scale metabolic model of Yarrowia lipolytica. It holds 3 reactions and 7 genes.

1. Aldehyde dehydrogenase (hydroxy-hexadecanoate) (R2261)
   H2O + NAD + omega-oxo-hexadecanoate → H+_p+1 + NADH + Hexadecanedioate  (cytoplasm)
   Genes: YALI1_B02194g [YALI1B02194g] and YALI1_E18480g [YALI1E18480g] and COBRAProtein947 [YALI1A18062g] and YALI1_F31215g [YALI1F31215g]

2. Hexadecanoate hydroxylase (R2262), EC 1.6.2.4
   H+_p+1 + NADPH + oxygen + palmitate → H2O + NADP(+)_C21H28N7O17P3 + omega-hydroxy-hexadecanoate  (cytoplasm)
   Genes: YALI1_F02132g [YALI1F02132g] and YALI1_D05474g [YALI1D05474g]

3. Fatty alcohol oxidase (hexadecanoate) (R2263), EC 1.1.3.13
   oxygen + omega-hydroxy-hexadecanoate → hydrogen peroxide + omega-oxo-hexadecanoate  (cytoplasm)
   Genes: YALI1_B18572g [YALI1B18572g]

Genes: YALI1_B02194g, YALI1_E18480g, COBRAProtein947, YALI1_F31215g, YALI1_F02132g, YALI1_D05474g, YALI1_B18572g